PWY-7219, PWY-7229 in an organism or community that the file does not name
Subsystem of Generated from BioCyc Pathway/Genome Database (SystemsBioinformatics/pub-data), a genome-scale metabolic model of an organism or community that the file does not name. It holds 3 reactions and 3 genes.
The model file names no subsystems; reactions are grouped by the subsystem or pathway that their identifiers have in BiGG, VMH, KEGG or MetaCyc, so a group may be only a fragment of its pathway.

1. ATP:AMP phosphotransferase (ADENYL-KIN-RXN), EC 2.7.4.3
   ATP + AMP <-> 2 ADP  (CCO-CYTOSOL)
   Genes: BP2769
   Note: BIOCYC: ADENYL-KIN-RXN

2. IMP:L-aspartate ligase (GDP-forming) (ADENYLOSUCCINATE-SYNTHASE-RXN), EC 6.3.4.4
   IMP + L-aspartate + GTP -> adenylo-succinate + GDP + phosphate + 2 H+  (CCO-CYTOSOL)
   Genes: BP2188
   Note: BIOCYC: ADENYLOSUCCINATE-SYNTHASE-RXN

3. N6-(1,2-Dicarboxyethyl)AMP AMP-lyase (AMPSYN-RXN), EC 4.3.2.2
   adenylo-succinate -> fumarate + AMP  (CCO-CYTOSOL)
   Genes: BP2890
   Note: BIOCYC: AMPSYN-RXN